Pathway: Metabolic pathways - Ralstonia pickettii 12D (part 5 of 10)
KEGG pathway rpf01100
Organism: Ralstonia pickettii 12D (Prokaryotes > Bacteria > Betaproteobacteria > Ralstonia)
The steps and any description are KEGG's general ones. This genome's genes are matched to them by orthology.

[KDO2-lipid A biosynthesis, Raetz pathway, LpxL-LpxM type (module M00060, partly present)]
Step 6: Lipid A disaccharide <=> 2,3,2'3'-Tetrakis(3-hydroxytetradecanoyl)-D-glucosaminyl-1,6-beta-D-glucosamine 1,4'-bisphosphate. ATP + Lipid A disaccharide <=> ADP + 2,3,2'3'-Tetrakis(3-hydroxytetradecanoyl)-D-glucosaminyl-1,6-beta-D-glucosamine 1,4'-bisphosphate (R04657, EC 2.7.1.130). Catalysed by tetraacyldisaccharide 4'-kinase: Rpic12D_2401.
Step 7: 2,3,2'3'-Tetrakis(3-hydroxytetradecanoyl)-D-glucosaminyl-1,6-beta-D-glucosamine 1,4'-bisphosphate <=> 3-Deoxy-D-manno-octulosonyl-lipid IV(A). 2,3,2'3'-Tetrakis(3-hydroxytetradecanoyl)-D-glucosaminyl-1,6-beta-D-glucosamine 1,4'-bisphosphate + CMP-3-deoxy-D-manno-octulosonate <=> 3-Deoxy-D-manno-octulosonyl-lipid IV(A) + CMP (R04658, EC 2.4.99.12). Catalysed by 3-deoxy-D-manno-octulosonic-acid transferase: Rpic12D_0602.
Step 8: 3-Deoxy-D-manno-octulosonyl-lipid IV(A) <=> KDO2-lipid IVA. 3-Deoxy-D-manno-octulosonyl-lipid IV(A) + CMP-3-deoxy-D-manno-octulosonate <=> KDO2-lipid IVA + CMP (R05074, EC 2.4.99.13). Catalysed by 3-deoxy-D-manno-octulosonic-acid transferase: Rpic12D_0602.
Step 9: KDO2-lipid IVA <=> Lauroyl-KDO2-lipid IV(A). Dodecanoyl-[acyl-carrier protein] + KDO2-lipid IVA <=> Lauroyl-KDO2-lipid IV(A) + Acyl-carrier protein (R05146, EC 2.3.1.241). Catalysed by Kdo2-lipid IVA lauroyltransferase/acyltransferase: Rpic12D_0031, Rpic12D_0032.
Step 10: Lauroyl-KDO2-lipid IV(A) <=> KDO2-lipid A. Reaction R05075. No gene is listed for this step.

[Methionine biosynthesis, aspartate => homoserine => methionine (module M00017, partly present)]
Step 1: L-Aspartate <=> 4-Phospho-L-aspartate. Reaction R00480 (Rpic12D_1106), as in step 1 of module M00016.
Step 2: 4-Phospho-L-aspartate <=> L-Aspartate 4-semialdehyde. Reaction R02291 (Rpic12D_1817), as in step 2 of module M00016.
Step 3: L-Aspartate 4-semialdehyde <=> L-Homoserine. Reaction R01773 (Rpic12D_1263), as in step 3 of module M00018. Alternatively: Reaction R01775 (Rpic12D_1263), as in step 3 of module M00018.
Step 4: L-Homoserine <=> O-Succinyl-L-homoserine. Succinyl-CoA + L-Homoserine <=> CoA + O-Succinyl-L-homoserine (R01777, EC 2.3.1.46). Catalysed by homoserine O-acetyltransferase/O-succinyltransferase: Rpic12D_3400.
Step 5: O-Succinyl-L-homoserine <=> L-Cystathionine. Reaction R03260. No gene is listed for this step.
Step 6: From the product of step 3: L-Homoserine <=> O-Phospho-L-homoserine. Reaction R01771 (Rpic12D_2045), as in step 4 of module M00018.
Step 7: O-Phospho-L-homoserine <=> L-Cystathionine. Reaction R13363. No gene is listed for this step.
Step 8: L-Cystathionine <=> L-Homocysteine. L-Cystathionine + H2O <=> L-Homocysteine + Ammonia + Pyruvate (R01286, EC 4.4.1.13). Catalysed by cysteine-S-conjugate beta-lyase: Rpic12D_1579, Rpic12D_5109.
Step 9: L-Homocysteine <=> L-Methionine. 5-Methyltetrahydrofolate + L-Homocysteine <=> Tetrahydrofolate + L-Methionine (R00946, EC 2.1.1.13). Catalysed by 5-methyltetrahydrofolate--homocysteine methyltransferase: Rpic12D_0155, Rpic12D_0156. Alternatively: 5-Methyltetrahydropteroyltri-L-glutamate + L-Homocysteine <=> Tetrahydropteroyltri-L-glutamate + L-Methionine (R04405, EC 2.1.1.14). Catalysed by 5-methyltetrahydropteroyltriglutamate--homocysteine methyltransferase: Rpic12D_3470.

[Reductive citrate cycle (Arnon-Buchanan cycle) (module M00173, partly present)]
Step 1: Acetyl-CoA <=> Pyruvate. Reaction R01196 or R10866. No gene is listed for this step.
Step 2: Pyruvate <=> Phosphoenolpyruvate. ATP + Pyruvate + H2O <=> AMP + Phosphoenolpyruvate + Orthophosphate (R00199, EC 2.7.9.2). Catalysed by pyruvate, water dikinase: Rpic12D_1362, Rpic12D_4522.
Step 3: Phosphoenolpyruvate <=> Oxaloacetate. Orthophosphate + Oxaloacetate <=> H2O + Phosphoenolpyruvate + CO2 (R00345, EC 4.1.1.31). Catalysed by phosphoenolpyruvate carboxylase: Rpic12D_2167.
Step 4: Oxaloacetate <=> (S)-Malate. Reaction R00342 (Rpic12D_1829), as in step 10 of module M00009.
Step 5: (S)-Malate <=> Fumarate. Reaction R01082 (Rpic12D_1778, Rpic12D_4239), as in step 9 of module M00009.
Step 6: Fumarate <=> Succinate. Reaction R02164 (Rpic12D_1825, Rpic12D_4491, Rpic12D_1824, Rpic12D_4492, Rpic12D_1827, Rpic12D_4489, Rpic12D_1826, Rpic12D_4490), as in step 8 of module M00009.
Step 7: Succinate <=> Succinyl-CoA. Reaction R00405 (Rpic12D_0459, Rpic12D_0458), as in step 7 of module M00009.
Step 8: Succinyl-CoA <=> 2-Oxoglutarate. Reaction R01197. No gene is listed for this step.
Step 9: 2-Oxoglutarate <=> Isocitrate. Reaction R00267 (Rpic12D_2349), as in step 3 of module M00009.
Step 10: Isocitrate <=> cis-Aconitate. Reaction R01900 (Rpic12D_1834, Rpic12D_3481, Rpic12D_4613), as in step 2 of module M00009.
Step 11: cis-Aconitate <=> Citrate. Reaction R01325 (Rpic12D_1834, Rpic12D_3481, Rpic12D_4613), as in step 2 of module M00009.
Step 12: Citrate <=> (3S)-Citryl-CoA. Reaction R01322. No gene is listed for this step.
Step 13: (3S)-Citryl-CoA <=> Oxaloacetate + Acetyl-CoA. Reaction R00354. No gene is listed for this step.

[Pimeloyl-ACP biosynthesis, BioC-BioH pathway, malonyl-ACP => pimeloyl-ACP (module M00572, partly present)]
Step 1: Malonyl-[acyl-carrier protein] <=> Malonyl-[acp] methyl ester. S-Adenosyl-L-methionine + Malonyl-[acyl-carrier protein] <=> S-Adenosyl-L-homocysteine + Malonyl-[acp] methyl ester (R09543, EC 2.1.1.197). Catalysed by malonyl-CoA O-methyltransferase: Rpic12D_0235.
Step 2: Malonyl-[acp] methyl ester <=> 3-Ketoglutaryl-[acp] methyl ester. Malonyl-[acp] methyl ester + Malonyl-[acyl-carrier protein] <=> 3-Ketoglutaryl-[acp] methyl ester + CO2 + Acyl-carrier protein (R10115, EC 2.3.1.179, 2.3.1.41). Catalysed by 3-oxoacyl-[acyl-carrier-protein] synthase I: Rpic12D_0315, Rpic12D_3694, Rpic12D_3698; 3-oxoacyl-[acyl-carrier-protein] synthase II: Rpic12D_0984, Rpic12D_3697.
Step 3: 3-Ketoglutaryl-[acp] methyl ester <=> 3-Hydroxyglutaryl-[acp] methyl ester. 3-Ketoglutaryl-[acp] methyl ester + NADPH + H+ <=> 3-Hydroxyglutaryl-[acp] methyl ester + NADP+ (R10116, EC 1.1.1.100). Catalysed by 3-oxoacyl-[acyl-carrier protein] reductase: Rpic12D_0431, Rpic12D_0982, Rpic12D_1983, Rpic12D_2162, Rpic12D_3696, Rpic12D_3747, Rpic12D_3955.
Step 4: 3-Hydroxyglutaryl-[acp] methyl ester <=> Enoylglutaryl-[acp] methyl ester. 3-Hydroxyglutaryl-[acp] methyl ester <=> Enoylglutaryl-[acp] methyl ester + H2O (R10117, EC 4.2.1.59). Catalysed by 3-hydroxyacyl-[acyl-carrier-protein] dehydratase: Rpic12D_1353.
Step 5: Enoylglutaryl-[acp] methyl ester <=> Glutaryl-[acp] methyl ester. Enoylglutaryl-[acp] methyl ester + NADPH + H+ <=> Glutaryl-[acp] methyl ester + NADP+ (R10118, EC 1.3.1.10). Catalysed by enoyl-[acyl-carrier protein] reductase I: Rpic12D_1107.
Step 6: Glutaryl-[acp] methyl ester <=> 3-Ketopimeloyl-[acp] methyl ester. Glutaryl-[acp] methyl ester + Malonyl-[acyl-carrier protein] <=> 3-Ketopimeloyl-[acp] methyl ester + CO2 + Acyl-carrier protein (R10119, EC 2.3.1.179, 2.3.1.41). Catalysed by 3-oxoacyl-[acyl-carrier-protein] synthase I: Rpic12D_0315, Rpic12D_3694, Rpic12D_3698; 3-oxoacyl-[acyl-carrier-protein] synthase II: Rpic12D_0984, Rpic12D_3697.
Step 7: 3-Ketopimeloyl-[acp] methyl ester <=> 3-Hydroxypimeloyl-[acp] methyl ester. 3-Ketopimeloyl-[acp] methyl ester + NADPH + H+ <=> 3-Hydroxypimeloyl-[acp] methyl ester + NADP+ (R10120, EC 1.1.1.100). Catalysed by 3-oxoacyl-[acyl-carrier protein] reductase: Rpic12D_0431, Rpic12D_0982, Rpic12D_1983, Rpic12D_2162, Rpic12D_3696, Rpic12D_3747, Rpic12D_3955.
Step 8: 3-Hydroxypimeloyl-[acp] methyl ester <=> Enoylpimeloyl-[acp] methyl ester. 3-Hydroxypimeloyl-[acp] methyl ester <=> Enoylpimeloyl-[acp] methyl ester + H2O (R10121, EC 4.2.1.59). Catalysed by 3-hydroxyacyl-[acyl-carrier-protein] dehydratase: Rpic12D_1353.
Step 9: Enoylpimeloyl-[acp] methyl ester <=> Pimeloyl-[acyl-carrier protein] methyl ester. Enoylpimeloyl-[acp] methyl ester + NADPH + H+ <=> Pimeloyl-[acyl-carrier protein] methyl ester + NADP+ (R10122, EC 1.3.1.10). Catalysed by enoyl-[acyl-carrier protein] reductase I: Rpic12D_1107.
Step 10: Pimeloyl-[acyl-carrier protein] methyl ester <=> Pimeloyl-[acyl-carrier protein]. Reaction R09725. No gene is listed for this step.

[Riboflavin biosynthesis, plants and bacteria, GTP => riboflavin/FMN/FAD (module M00125, partly present)]
Step 1: GTP <=> 2,5-Diamino-6-(5-phospho-D-ribosylamino)pyrimidin-4(3H)-one. GTP + 4 H2O <=> Formate + 2,5-Diamino-6-(5-phospho-D-ribosylamino)pyrimidin-4(3H)-one + 2 Orthophosphate (R00425, EC 3.5.4.25). Catalysed by 3,4-dihydroxy 2-butanone 4-phosphate synthase / GTP cyclohydrolase II: Rpic12D_0706.
Step 2: 2,5-Diamino-6-(5-phospho-D-ribosylamino)pyrimidin-4(3H)-one <=> 5-Amino-6-(5'-phosphoribosylamino)uracil. 2,5-Diamino-6-(5-phospho-D-ribosylamino)pyrimidin-4(3H)-one + H2O <=> 5-Amino-6-(5'-phosphoribosylamino)uracil + Ammonia (R03459, EC 3.5.4.26). Catalysed by diaminohydroxyphosphoribosylaminopyrimidine deaminase / 5-amino-6-(5-phosphoribosylamino)uracil reductase: Rpic12D_0708.
Step 3: 5-Amino-6-(5'-phosphoribosylamino)uracil <=> 5-Amino-6-(5'-phospho-D-ribitylamino)uracil. 5-Amino-6-(5'-phospho-D-ribitylamino)uracil + NADP+ <=> 5-Amino-6-(5'-phosphoribosylamino)uracil + NADPH + H+ (R03458, EC 1.1.1.193). Catalysed by diaminohydroxyphosphoribosylaminopyrimidine deaminase / 5-amino-6-(5-phosphoribosylamino)uracil reductase: Rpic12D_0708.
Step 4: 5-Amino-6-(5'-phospho-D-ribitylamino)uracil <=> 5-Amino-6-(1-D-ribitylamino)uracil. Reaction R07280. No gene is listed for this step.
Step 5: New starting compound: D-Ribulose 5-phosphate <=> L-3,4-Dihydroxybutan-2-one 4-phosphate. D-Ribulose 5-phosphate <=> L-3,4-Dihydroxybutan-2-one 4-phosphate + Formate (R07281, EC 4.1.99.12). Catalysed by 3,4-dihydroxy 2-butanone 4-phosphate synthase: Rpic12D_4301; 3,4-dihydroxy 2-butanone 4-phosphate synthase / GTP cyclohydrolase II: Rpic12D_0706.
Step 6: 5-Amino-6-(1-D-ribitylamino)uracil + L-3,4-Dihydroxybutan-2-one 4-phosphate <=> 6,7-Dimethyl-8-(D-ribityl)lumazine. 5-Amino-6-(1-D-ribitylamino)uracil + L-3,4-Dihydroxybutan-2-one 4-phosphate <=> 6,7-Dimethyl-8-(D-ribityl)lumazine + 2 H2O + Orthophosphate (R04457, EC 2.5.1.78). Catalysed by 6,7-dimethyl-8-ribityllumazine synthase: Rpic12D_0705.
Step 7: 6,7-Dimethyl-8-(D-ribityl)lumazine <=> Riboflavin. 2 6,7-Dimethyl-8-(D-ribityl)lumazine <=> Riboflavin + 5-Amino-6-(1-D-ribitylamino)uracil (R00066, EC 2.5.1.9). Catalysed by riboflavin synthase: Rpic12D_0707.
Step 8: Riboflavin <=> FMN. ATP + Riboflavin <=> ADP + FMN (R00549, EC 2.7.1.26). Catalysed by riboflavin kinase / FMN adenylyltransferase: Rpic12D_2336.
Step 9: FMN <=> FAD. ATP + FMN <=> Diphosphate + FAD (R00161, EC 2.7.7.2). Catalysed by riboflavin kinase / FMN adenylyltransferase: Rpic12D_2336.

[Ubiquinone biosynthesis, prokaryotes, chorismate (+ polyprenyl-PP) => ubiquinol (module M00117, partly present)]
Step 1: Chorismate <=> 4-Hydroxybenzoate. Reaction R01302 (Rpic12D_2614), as in step 1 of module M00989.
Step 2: 4-Hydroxybenzoate + all-trans-Polyprenyl diphosphate <=> 4-Hydroxy-3-polyprenylbenzoate. Reaction R05000 (Rpic12D_2509), as in step 2 of module M00989.
Step 3: 4-Hydroxy-3-polyprenylbenzoate <=> 2-Polyprenylphenol. Reaction R04985 (Rpic12D_0701, Rpic12D_2802), as in step 3 of module M00989.
Step 4: 2-Polyprenylphenol <=> 2-Polyprenyl-6-hydroxyphenol. Reaction R08768. No gene is listed for this step.
Step 5: 2-Polyprenyl-6-hydroxyphenol <=> 2-Polyprenyl-6-methoxyphenol. Reaction R08769 (Rpic12D_0839), as in step 5 of module M00989.
Step 6: 2-Polyprenyl-6-methoxyphenol <=> 2-Methoxy-6-all-trans-polyprenyl-1,4-benzoquinol. 2-Polyprenyl-6-methoxyphenol + Oxygen <=> 2-Methoxy-6-all-trans-polyprenyl-1,4-benzoquinol + H2O (R12658, EC 1.14.13.-). Catalysed by 2-octaprenyl-6-methoxyphenol hydroxylase: Rpic12D_0399.
Step 7: 2-Methoxy-6-all-trans-polyprenyl-1,4-benzoquinol <=> 5-Methoxy-2-methyl-3-(all-trans-polyprenyl)benzene-1,4-diol. Reaction R09737 (Rpic12D_0348), as in step 7 of module M00989.
Step 8: 5-Methoxy-2-methyl-3-(all-trans-polyprenyl)benzene-1,4-diol <=> 3-Demethylubiquinol. 5-Methoxy-2-methyl-3-(all-trans-polyprenyl)benzene-1,4-diol + Reduced acceptor + Oxygen <=> 3-Demethylubiquinol + Acceptor + H2O (R12067, EC 1.14.99.60). Catalysed by 3-demethoxyubiquinol 3-hydroxylase: Rpic12D_2734.
Step 9: 3-Demethylubiquinol <=> Ubiquinol. Reaction R12657 (Rpic12D_0839), as in step 9 of module M00989.

[C5 isoprenoid biosynthesis, non-mevalonate pathway (module M00096, partly present)]
Step 1: D-Glyceraldehyde 3-phosphate + Pyruvate <=> 1-Deoxy-D-xylulose 5-phosphate. Pyruvate + D-Glyceraldehyde 3-phosphate <=> 1-Deoxy-D-xylulose 5-phosphate + CO2 (R05636, EC 2.2.1.7). Catalysed by 1-deoxy-D-xylulose-5-phosphate synthase: Rpic12D_2033.
Step 2: 1-Deoxy-D-xylulose 5-phosphate <=> 2-C-Methyl-D-erythritol 4-phosphate. 2-C-Methyl-D-erythritol 4-phosphate + NADP+ <=> 1-Deoxy-D-xylulose 5-phosphate + NADPH + H+ (R05688, EC 1.1.1.267). Catalysed by 1-deoxy-D-xylulose-5-phosphate reductoisomerase: Rpic12D_1348.
Step 3: 2-C-Methyl-D-erythritol 4-phosphate <=> 4-(Cytidine 5'-diphospho)-2-C-methyl-D-erythritol. 2-C-Methyl-D-erythritol 4-phosphate + CTP <=> 4-(Cytidine 5'-diphospho)-2-C-methyl-D-erythritol + Diphosphate (R05633, EC 2.7.7.60). Catalysed by 2-C-methyl-D-erythritol 4-phosphate cytidylyltransferase: Rpic12D_1574.
Step 4: 4-(Cytidine 5'-diphospho)-2-C-methyl-D-erythritol <=> 2-Phospho-4-(cytidine 5'-diphospho)-2-C-methyl-D-erythritol. 4-(Cytidine 5'-diphospho)-2-C-methyl-D-erythritol + ATP <=> 2-Phospho-4-(cytidine 5'-diphospho)-2-C-methyl-D-erythritol + ADP (R05634, EC 2.7.1.148). Catalysed by 4-diphosphocytidyl-2-C-methyl-D-erythritol kinase: Rpic12D_0278.
Step 5: 2-Phospho-4-(cytidine 5'-diphospho)-2-C-methyl-D-erythritol <=> 2-C-Methyl-D-erythritol 2,4-cyclodiphosphate. 2-Phospho-4-(cytidine 5'-diphospho)-2-C-methyl-D-erythritol <=> 2-C-Methyl-D-erythritol 2,4-cyclodiphosphate + CMP (R05637, EC 4.6.1.12). Catalysed by 2-C-methyl-D-erythritol 2,4-cyclodiphosphate synthase: Rpic12D_1573.
Step 6: 2-C-Methyl-D-erythritol 2,4-cyclodiphosphate <=> 1-Hydroxy-2-methyl-2-butenyl 4-diphosphate. 2-C-Methyl-D-erythritol 2,4-cyclodiphosphate + 2 Reduced ferredoxin <=> 1-Hydroxy-2-methyl-2-butenyl 4-diphosphate + H2O + 2 Oxidized ferredoxin (R08689, EC 1.17.7.1). Catalysed by (E)-4-hydroxy-3-methylbut-2-enyl-diphosphate synthase: Rpic12D_1151. Alternatively: 1-Hydroxy-2-methyl-2-butenyl 4-diphosphate + H2O + Oxidized flavodoxin <=> 2-C-Methyl-D-erythritol 2,4-cyclodiphosphate + Reduced flavodoxin (R10859, EC 1.17.7.3). Catalysed by (E)-4-hydroxy-3-methylbut-2-enyl-diphosphate synthase: Rpic12D_1151.
Step 7: 1-Hydroxy-2-methyl-2-butenyl 4-diphosphate <=> Isopentenyl diphosphate. 1-Hydroxy-2-methyl-2-butenyl 4-diphosphate + 2 Reduced ferredoxin + 2 H+ <=> Isopentenyl diphosphate + 2 Oxidized ferredoxin + H2O (R05884, EC 1.17.7.4). Catalysed by 4-hydroxy-3-methylbut-2-en-1-yl diphosphate reductase: Rpic12D_2320.
Step 8: Isopentenyl diphosphate <=> Dimethylallyl diphosphate. Reaction R01123. No gene is listed for this step.

[Phenylacetate degradation, phenylaxetate => acetyl-CoA/succinyl-CoA (module M00878, partly present)]
Step 1: Phenylacetic acid <=> Phenylacetyl-CoA. ATP + Phenylacetic acid + CoA <=> AMP + Diphosphate + Phenylacetyl-CoA (R02539, EC 6.2.1.30). Catalysed by phenylacetate-CoA ligase: Rpic12D_2752.
Step 2: Phenylacetyl-CoA <=> 2-(1,2-Epoxy-1,2-dihydrophenyl)acetyl-CoA. Phenylacetyl-CoA + Oxygen + NADPH + H+ <=> 2-(1,2-Epoxy-1,2-dihydrophenyl)acetyl-CoA + H2O + NADP+ (R09838, EC 1.14.13.149). Catalysed by ring-1,2-phenylacetyl-CoA epoxidase subunit PaaA: Rpic12D_3495; ring-1,2-phenylacetyl-CoA epoxidase subunit PaaB: Rpic12D_3494; ring-1,2-phenylacetyl-CoA epoxidase subunit PaaC: Rpic12D_3493; ring-1,2-phenylacetyl-CoA epoxidase subunit PaaD: Rpic12D_3492; ring-1,2-phenylacetyl-CoA epoxidase subunit PaaE: Rpic12D_3491.
Step 3: 2-(1,2-Epoxy-1,2-dihydrophenyl)acetyl-CoA <=> 2-Oxepin-2(3H)-ylideneacetyl-CoA (R09837, EC 5.3.3.18). Catalysed by 2-(1,2-epoxy-1,2-dihydrophenyl)acetyl-CoA isomerase: Rpic12D_2750.
Step 4: 2-Oxepin-2(3H)-ylideneacetyl-CoA <=> 3-Oxo-5,6-dehydrosuberyl-CoA semialdehyde. Reaction R09836. No gene is listed for this step.
Step 5: 3-Oxo-5,6-dehydrosuberyl-CoA semialdehyde <=> 3-Oxo-5,6-dehydrosuberyl-CoA. Reaction R09820. No gene is listed for this step.
Step 6: 3-Oxo-5,6-dehydrosuberyl-CoA <=> 5-Carboxy-2-pentenoyl-CoA. 3-Oxo-5,6-dehydrosuberyl-CoA + CoA <=> 5-Carboxy-2-pentenoyl-CoA + Acetyl-CoA (R09839, EC 2.3.1.223). Catalysed by 2-(1,2-epoxy-1,2-dihydrophenyl)acetyl-CoA isomerase: Rpic12D_2750.
Step 7: 5-Carboxy-2-pentenoyl-CoA <=> (3S)-3-Hydroxyadipyl-CoA. 5-Carboxy-2-pentenoyl-CoA + H2O <=> (3S)-3-Hydroxyadipyl-CoA (R06942, EC 4.2.1.17). Catalysed by enoyl-CoA hydratase: Rpic12D_2749; 3-hydroxyacyl-CoA dehydrogenase / enoyl-CoA hydratase / 3-hydroxybutyryl-CoA epimerase: Rpic12D_3852.
Step 8: (3S)-3-Hydroxyadipyl-CoA <=> 3-Oxoadipyl-CoA. (3S)-3-Hydroxyadipyl-CoA + NAD+ <=> 3-Oxoadipyl-CoA + NADH + H+ (R06941, EC 1.1.1.157, 1.1.1.35). Catalysed by 3-hydroxybutyryl-CoA dehydrogenase: Rpic12D_0096, Rpic12D_1844; 3-hydroxyacyl-CoA dehydrogenase / enoyl-CoA hydratase / 3-hydroxybutyryl-CoA epimerase: Rpic12D_3852.
Step 9: 3-Oxoadipyl-CoA <=> Succinyl-CoA. Succinyl-CoA + Acetyl-CoA <=> CoA + 3-Oxoadipyl-CoA (R00829, EC 2.3.1.16). Catalysed by acetyl-CoA acyltransferase: Rpic12D_1486, Rpic12D_0365.

[Formaldehyde assimilation, serine pathway (module M00346, partly present)]
Step 1: Glycine <=> L-Serine. 5,10-Methylenetetrahydrofolate + Glycine + H2O <=> Tetrahydrofolate + L-Serine (R00945, EC 2.1.2.1). Catalysed by glycine hydroxymethyltransferase: Rpic12D_0722.
Step 2: L-Serine <=> Hydroxypyruvate. Reaction R00588. No gene is listed for this step.
Step 3: Hydroxypyruvate <=> D-Glycerate. D-Glycerate + NAD+ <=> Hydroxypyruvate + NADH + H+ (R01388, EC 1.1.1.81). Catalysed by glyoxylate/hydroxypyruvate/2-ketogluconate reductase: Rpic12D_0758, Rpic12D_0964; glyoxylate/hydroxypyruvate reductase: Rpic12D_0122.
Step 4: D-Glycerate <=> 2-Phospho-D-glycerate. D-Glycerate + ATP <=> 2-Phospho-D-glycerate + ADP (R08572, EC 2.7.1.165). Catalysed by glycerate 2-kinase: Rpic12D_0377, Rpic12D_3154.
Step 5: 2-Phospho-D-glycerate <=> Phosphoenolpyruvate. Reaction R00658 (Rpic12D_1068), as in step 9 of module M00001.
Step 6: Phosphoenolpyruvate <=> Oxaloacetate. Reaction R00345 (Rpic12D_2167), as in step 3 of module M00173.
Step 7: Oxaloacetate <=> (S)-Malate. Reaction R00342 (Rpic12D_1829), as in step 10 of module M00009.
Step 8: (S)-Malate <=> L-Malyl-CoA. Reaction R01256. No gene is listed for this step.
Step 9: L-Malyl-CoA <=> Glyoxylate. Reaction R00473. No gene is listed for this step.
Step 10: Glyoxylate <=> Glycine. Reaction R00588. No gene is listed for this step.

[De novo pyrimidine biosynthesis, glutamine (+ PRPP) => UMP (module M00051, partly present)]
Step 1: L-Glutamine <=> Carbamoyl phosphate. 2 ATP + L-Glutamine + HCO3- + H2O <=> 2 ADP + Orthophosphate + L-Glutamate + Carbamoyl phosphate (R00575, EC 6.3.5.5). Catalysed by carbamoyl-phosphate synthase large subunit: Rpic12D_1726; carbamoyl-phosphate synthase small subunit: Rpic12D_1728.
Step 2: Carbamoyl phosphate <=> N-Carbamoyl-L-aspartate. Carbamoyl phosphate + L-Aspartate <=> Orthophosphate + N-Carbamoyl-L-aspartate (R01397, EC 2.1.3.2). Catalysed by aspartate carbamoyltransferase catalytic subunit: Rpic12D_0570.
Step 3: N-Carbamoyl-L-aspartate <=> (S)-Dihydroorotate. (S)-Dihydroorotate + H2O <=> N-Carbamoyl-L-aspartate (R01993, EC 3.5.2.3). Catalysed by dihydroorotase: Rpic12D_0378, Rpic12D_0571.
Step 4: (S)-Dihydroorotate <=> Orotate. (S)-Dihydroorotate + Quinone <=> Orotate + Hydroquinone (R01868, EC 1.3.5.2). Catalysed by dihydroorotate dehydrogenase: Rpic12D_1600.
Step 5: Orotate + 5-Phospho-alpha-D-ribose 1-diphosphate <=> Orotidine 5'-phosphate. Orotidine 5'-phosphate + Diphosphate <=> Orotate + 5-Phospho-alpha-D-ribose 1-diphosphate (R01870, EC 2.4.2.10). Catalysed by orotate phosphoribosyltransferase: Rpic12D_0035.
Step 6: Orotidine 5'-phosphate <=> UMP. Orotidine 5'-phosphate <=> UMP + CO2 (R00965, EC 4.1.1.23). Catalysed by orotidine-5'-phosphate decarboxylase: Rpic12D_2608.

[Leucine degradation, leucine => acetoacetate + acetyl-CoA (module M00036, partly present)]
Step 1: L-Leucine <=> 4-Methyl-2-oxopentanoate. L-Leucine + 2-Oxoglutarate <=> 4-Methyl-2-oxopentanoate + L-Glutamate (R01090, EC 2.6.1.42). Catalysed by branched-chain amino acid aminotransferase: Rpic12D_4219.
Step 2: 4-Methyl-2-oxopentanoate + Enzyme N6-(lipoyl)lysine => [Dihydrolipoyllysine-residue (2-methylpropanoyl)transferase] S-(3-methylbutanoyl)dihydrolipoyllysine. Reaction R07601 then R07602. No gene is listed for this step.
Step 3: [Dihydrolipoyllysine-residue (2-methylpropanoyl)transferase] S-(3-methylbutanoyl)dihydrolipoyllysine <=> 3-Methylbutanoyl-CoA + Enzyme N6-(dihydrolipoyl)lysine. Reaction R04097. No gene is listed for this step.
Step 4: Enzyme N6-(dihydrolipoyl)lysine <=> Enzyme N6-(lipoyl)lysine. Reaction R07618 (Rpic12D_1192, Rpic12D_1616), as in step 6 of module M00009.
Step 5: From the product of step 3: 3-Methylbutanoyl-CoA <=> 3-Methylcrotonyl-CoA. 3-Methylbutanoyl-CoA + FAD <=> 3-Methylcrotonyl-CoA + FADH2 (R04095, EC 1.3.8.4, 1.3.8.7). Catalysed by acyl-CoA dehydrogenase: Rpic12D_0111, Rpic12D_1854; isovaleryl-CoA dehydrogenase: Rpic12D_0137.
Step 6: 3-Methylcrotonyl-CoA <=> 3-Methylglutaconyl-CoA. ATP + 3-Methylcrotonyl-CoA + HCO3- <=> ADP + Orthophosphate + 3-Methylglutaconyl-CoA (R04138, EC 6.4.1.4). Catalysed by 3-methylcrotonyl-CoA carboxylase alpha subunit: Rpic12D_0123; 3-methylcrotonyl-CoA carboxylase beta subunit: Rpic12D_0128.
Step 7: 3-Methylglutaconyl-CoA <=> (S)-3-Hydroxy-3-methylglutaryl-CoA. (S)-3-Hydroxy-3-methylglutaryl-CoA <=> 3-Methylglutaconyl-CoA + H2O (R02085, EC 4.2.1.18). Catalysed by methylglutaconyl-CoA hydratase: Rpic12D_0126.
Step 8: (S)-3-Hydroxy-3-methylglutaryl-CoA <=> Acetoacetate. (S)-3-Hydroxy-3-methylglutaryl-CoA <=> Acetyl-CoA + Acetoacetate (R01360, EC 4.1.3.4). Catalysed by hydroxymethylglutaryl-CoA lyase: Rpic12D_0121, Rpic12D_1442.

[Denitrification, nitrate => nitrogen (module M00529, partly present)]
Step 1: Nitrate <=> Nitrite. Reaction R00798 (Rpic12D_3592, Rpic12D_3593, Rpic12D_4279, Rpic12D_3595, Rpic12D_2438, Rpic12D_2439), as in step 1 of module M00530.
  Alternative to step 1: Nitrate <=> Nitrite. Reaction R03071 (Rpic12D_2438), as in step 1 of module M00530.
Step 2: Nitrite <=> Nitric oxide. Nitric oxide + H2O + Ferricytochrome c <=> Nitrite + Ferrocytochrome c + H+ (R00783, EC 1.7.2.1). Catalysed by nitrite reductase (NO-forming): Rpic12D_4128. Alternatively: Nitric oxide + H2O + Oxidized azurin <=> Nitrite + Reduced azurin + H+ (R00785, EC 1.7.2.1). Catalysed by nitrite reductase (NO-forming): Rpic12D_4128.
Step 3: Nitric oxide <=> Nitrous oxide. 2 Nitric oxide + 2 Ferrocytochrome c + 2 H+ <=> Nitrous oxide + 2 Ferricytochrome c + H2O (R00294, EC 1.7.2.5). Catalysed by nitric oxide reductase subunit B: Rpic12D_4126.
Step 4: Nitrous oxide <=> Nitrogen. Nitrogen + 2 Ferricytochrome c + H2O <=> Nitrous oxide + 2 Ferrocytochrome c + 2 H+ (R02804, EC 1.7.2.4). Catalysed by nitrous-oxide reductase: Rpic12D_4171.

[NAD biosynthesis, tryptophan => quinolinate => NAD (module M00912, partly present)]
Step 1: L-Tryptophan <=> L-Formylkynurenine. L-Tryptophan + Oxygen <=> L-Formylkynurenine (R00678, EC 1.13.11.11). Catalysed by tryptophan 2,3-dioxygenase: Rpic12D_0774.
Step 2: L-Formylkynurenine <=> L-Kynurenine. L-Formylkynurenine + H2O <=> Formate + L-Kynurenine (R01959, EC 3.5.1.9). Catalysed by arylformamidase: Rpic12D_0776.
Step 3: L-Kynurenine <=> 3-Hydroxy-L-kynurenine. Reaction R01960. No gene is listed for this step.
Step 4: 3-Hydroxy-L-kynurenine <=> 3-Hydroxyanthranilate. 3-Hydroxy-L-kynurenine + H2O <=> 3-Hydroxyanthranilate + L-Alanine (R02668, EC 3.7.1.3). Catalysed by kynureninase: Rpic12D_0775.
Step 5: 3-Hydroxyanthranilate <=> 2-Amino-3-carboxymuconate semialdehyde. Reaction R02665. No gene is listed for this step.
Step 6: 2-Amino-3-carboxymuconate semialdehyde <=> Quinolinate. Quinolinate + H2O <=> 2-Amino-3-carboxymuconate semialdehyde (R04293). Non-enzymatic.
Step 7: Quinolinate <=> Nicotinate D-ribonucleotide. Reaction R03348 (Rpic12D_2326, Rpic12D_2781, Rpic12D_4960), as in step 3 of module M00115.
Step 8: Nicotinate D-ribonucleotide <=> Deamino-NAD+. Reaction R03005 (Rpic12D_1991), as in step 4 of module M00115.
Step 9: Deamino-NAD+ <=> NAD+. Reaction R00257 (Rpic12D_2158), as in step 5 of module M00115.

[Thiamine biosynthesis, prokaryotes, AIR (+ DXP/glycine) => TMP/TPP (module M00895, partly present)]
Step 1: Sulfur-carrier protein <=> Adenylyl-[sulfur-carrier protein]. Reaction R07459. No gene is listed for this step.
Step 2: Adenylyl-[sulfur-carrier protein] <=> Thiocarboxy-[sulfur-carrier protein]. Reaction R07461. No gene is listed for this step.
Step 3: New starting compound: Glycine <=> Iminoglycine. Glycine + Oxygen <=> Iminoglycine + Hydrogen peroxide (R07463, EC 1.4.3.19). Catalysed by glycine oxidase: Rpic12D_3319.
Step 4: 1-Deoxy-D-xylulose 5-phosphate + Iminoglycine + Thiocarboxy-[sulfur-carrier protein] <=> 2-[(2R,5Z)-2-Carboxy-4-methylthiazol-5(2H)-ylidene]ethyl phosphate. 1-Deoxy-D-xylulose 5-phosphate + Iminoglycine + Thiocarboxy-[sulfur-carrier protein] <=> 2-[(2R,5Z)-2-Carboxy-4-methylthiazol-5(2H)-ylidene]ethyl phosphate + Sulfur-carrier protein + 2 H2O (R10247, EC 2.8.1.10). Catalysed by thiazole synthase: Rpic12D_3321.
Step 5: 2-[(2R,5Z)-2-Carboxy-4-methylthiazol-5(2H)-ylidene]ethyl phosphate <=> 2-(2-Carboxy-4-methylthiazol-5-yl)ethyl phosphate. Reaction R09977. No gene is listed for this step.
Step 6: New starting compound: Aminoimidazole ribotide <=> 4-Amino-2-methyl-5-(phosphooxymethyl)pyrimidine. Aminoimidazole ribotide + S-Adenosyl-L-methionine <=> 4-Amino-2-methyl-5-(phosphooxymethyl)pyrimidine + 5'-Deoxyadenosine + L-Methionine + Formate + CO (R03472, EC 4.1.99.17). Catalysed by phosphomethylpyrimidine synthase: Rpic12D_3318.
Step 7: 4-Amino-2-methyl-5-(phosphooxymethyl)pyrimidine <=> 4-Amino-5-hydroxymethyl-2-methylpyrimidine diphosphate. ATP + 4-Amino-2-methyl-5-(phosphooxymethyl)pyrimidine <=> ADP + 4-Amino-5-hydroxymethyl-2-methylpyrimidine diphosphate (R04509, EC 2.7.4.7). Catalysed by hydroxymethylpyrimidine/phosphomethylpyrimidine kinase: Rpic12D_3328.
Step 8: 4-Amino-5-hydroxymethyl-2-methylpyrimidine diphosphate + 2-(2-Carboxy-4-methylthiazol-5-yl)ethyl phosphate <=> Thiamin monophosphate. 4-Amino-5-hydroxymethyl-2-methylpyrimidine diphosphate + 2-(2-Carboxy-4-methylthiazol-5-yl)ethyl phosphate <=> Thiamin monophosphate + Diphosphate + CO2 (R10712, EC 2.5.1.3). Catalysed by thiamine-phosphate pyrophosphorylase: Rpic12D_3322.
Step 9: Thiamin monophosphate <=> Thiamin diphosphate. ATP + Thiamin monophosphate <=> ADP + Thiamin diphosphate (R00617, EC 2.7.4.16). Catalysed by thiamine-monophosphate kinase: Rpic12D_2604.

[Pyridoxal phosphate biosynthesis, erythrose-4P => pyridoxal-P (module M00124, partly present)]
Step 1: D-Erythrose 4-phosphate <=> 4-Phospho-D-erythronate. Reaction R01825. No gene is listed for this step.
Step 2: 4-Phospho-D-erythronate <=> 2-Oxo-3-hydroxy-4-phosphobutanoate. Reaction R04210. No gene is listed for this step.
Step 3: 2-Oxo-3-hydroxy-4-phosphobutanoate <=> O-Phospho-4-hydroxy-L-threonine. O-Phospho-4-hydroxy-L-threonine + 2-Oxoglutarate <=> 2-Oxo-3-hydroxy-4-phosphobutanoate + L-Glutamate (R05085, EC 2.6.1.52). Catalysed by phosphoserine aminotransferase: Rpic12D_0844.
Step 4: O-Phospho-4-hydroxy-L-threonine <=> 2-Amino-3-oxo-4-phosphonooxybutyrate. O-Phospho-4-hydroxy-L-threonine + NAD+ <=> 2-Amino-3-oxo-4-phosphonooxybutyrate + NADH + H+ (R05681, EC 1.1.1.262). Catalysed by 4-hydroxythreonine-4-phosphate dehydrogenase: Rpic12D_0408.
Step 5: 2-Amino-3-oxo-4-phosphonooxybutyrate <=> 3-Amino-2-oxopropyl phosphate. 2-Amino-3-oxo-4-phosphonooxybutyrate <=> 3-Amino-2-oxopropyl phosphate + CO2 (R07406, EC 1.1.1.262). Catalysed by 4-hydroxythreonine-4-phosphate dehydrogenase: Rpic12D_0408.
